De Novo Triacylglycerol Biosynthesis TG(22:0/18:1(11Z)/22:4(7Z,10Z,13Z,16Z)) (PW154921)

Organism: Bos taurus
Category: Metabolic
Propagated by homology from PW020565

Description
A triglyceride (TG, triacylglycerol, TAG, or triacylglyceride) is an ester derived from glycerol and three fatty acids. Triglycerides are the main constituents of body fat in humans and other animals, as well as vegetable fat. They are also present in the blood to enable the bidirectional transference of adipose fat and blood glucose from the liver, and are a major component of human skin oils. (Wikipedia) De novo biosynthesis of triglycerides is also known as the phosphatidic acid pathway, and it is mainly associated with the liver and adipose tissue. All membrane-localized enzymes are coloured dark green in the image. First, dihydroxyacetone phosphate (or glycerone phosphate) from glycolysis is used by the cytosolic enzyme glycerol-3-phosphate dehydrogenase [NAD(+)] to synthesize sn-glycerol 3-phosphate. Second, the mitochondrial outer membrane enzyme glycerol-3-phosphate acyltransferase esterifies an acyl-group to the sn-1 position of sn-glycerol 3-phosphate to form 1-acyl-sn-glycerol 3-phosphate (lysophosphatidic acid or LPA). The next three steps are localized to the endoplasmic reticulum membrane. The enzyme 1-acyl-sn-glycerol-3-phosphate acyltransferase converts LPA into phosphatidic acid (1,2-diacyl-sn-glycerol 3-phosphate) by esterifying an acyl-group to the sn-2 position of the glycerol backbone. Next, magnesium-dependent phosphatidate phosphatase catalyzes the conversion of phosphatidic acid into diacylglycerol. Last, the enzyme diacylglycerol O-acyltransferase synthesizes triacylglycerol from diacylglycerol and a fatty acyl-CoA.

Proteins
Glycerol-3-phosphate dehydrogenase [NAD(+)], cytoplasmic (GPD1, Q5EA88)

Metabolites
Adrenoyl-CoA; cis-Vaccenoyl-CoA; Coenzyme A; DG(22:0/18:1(11Z)/0:0); Dihydroxyacetone phosphate; Docosanoyl-CoA; Glycerol 3-phosphate; Hydrogen Ion; LysoPA(22:0/0:0); NAD; NADH; PA(22:0/18:1(11Z)); Phosphate; TG(22:0/18:1(11Z)/22:4(7Z,10Z,13Z,16Z)); Water

Reactions among these elements
1. Dihydroxyacetone phosphate + NADH => Glycerol 3-phosphate + NAD; enzyme: Glycerol-3-phosphate dehydrogenase [NAD(+)], cytoplasmic (GPD1)
2. Docosanoyl-CoA + Glycerol 3-phosphate => Coenzyme A + LysoPA(22:0/0:0); enzyme: Glycerol-3-phosphate acyltransferase (GNPAT)
3. LysoPA(22:0/0:0) + cis-Vaccenoyl-CoA => Coenzyme A + PA(22:0/18:1(11Z)); enzyme: 1-Acyl-sn-glycerol-3-phosphate acyltransferase
4. PA(22:0/18:1(11Z)) + Water => DG(22:0/18:1(11Z)/0:0) + Phosphate; enzyme: Phosphatidate phosphatase
5. DG(22:0/18:1(11Z)/0:0) + Adrenoyl-CoA => TG(22:0/18:1(11Z)/22:4(7Z,10Z,13Z,16Z)) + Coenzyme A; enzyme: Diacylglycerol O-acyltransferase